A KEGG organism pathway
Organism: Edwardsiella piscicida C07-087 (Prokaryotes > Bacteria > Enterobacteria > Edwardsiella)
Genes are placed on KEGG's reference pathway by orthology. The organism may not use every step.

## Interactions and regulation (reference wiring, genes placed by orthology)
* ETAC_01995 [qseC] activates ETAC_02000 [qseB], ETAC_12520 [kdpE] and ETAC_03760 [glrR] by phosphorylation.
* ETAC_03760 [glrR] indirectly represses expression of ETAC_06290 [fusK] and ETAC_06295 [fusR].
* ETAC_02000 [qseB] induces expression of ETAC_06320 [flhD] and ETAC_06325 [flhC].
* ETAC_02000 [qseB] represses expression of ETAC_06290 [fusK] and ETAC_06295 [fusR].
* ETAC_03750 [glrK] activates ETAC_03760 [glrR] by phosphorylation.
* ETAC_13740 [luxS] is linked to R-THMF (relation type not given).
* ETAC_06290 [fusK] activates ETAC_06295 [fusR] by phosphorylation.
* ETAC_12470 [expI] is linked to ETAC_12465 [expR] via N-(3-Oxohexanoyl)-L-homoserine lactone/N-(3-Oxooctanoyl)homoserine lactone.
* ETAC_12465 [expR] induces expression of ETAC_12470 [expI] and ETAC_12465 [expR].
* ETAC_12465 [expR] represses expression of ETAC_12465 [expR].
* ETAC_14340 [crp]/ETAC_15735 [crp] induces expression of ETAC_00980 [zur].

## Genes
* ETAC_13740: S-ribosylhomocysteinase [K07173; EC 4.4.1.21]
* hfq (ETAC_01530): RNA-binding protein Hfq [K03666]
* ETAC_07200: anthranilate synthase component I [K01657; EC 4.1.3.27]
* ETAC_07195: Anthranilate synthase, amidotransferase component TrpAb [K01658; EC 4.1.3.27]
* ETAC_08225: phospho-2-dehydro-3-deoxyheptonate aldolase [K01626; EC 2.5.1.54]
* ETAC_12345: phospho-2-dehydro-3-deoxyheptonate aldolase [K01626; EC 2.5.1.54]
* ETAC_13665: phospho-2-dehydro-3-deoxyheptonate aldolase [K01626; EC 2.5.1.54]
* ETAC_01995: sensor protein QseC [K07645; EC 2.7.13.3]
* ETAC_02000: Two-component system response regulator QseB [K07666]
* ETAC_03750: sensory histidine kinase GlrK [K07711; EC 2.7.13.3]
* ETAC_03760: response regulator GlrR [K07715]
* ETAC_06320: transcriptional activator FlhD [K02403]
* ETAC_06325: transcriptional activator FlhC [K02402]
* ETAC_12520: DNA-binding transcriptional activator KdpE [K07667]
* ETAC_06290: Sensor histidine protein kinase UhpB, glucose-6-phosphate specific [K20263; EC 2.7.13.3]
* ETAC_06295: Transcriptional regulatory protein UhpA [K20264]
* ETAC_13810: Glutamate decarboxylase [K01580; EC 4.1.1.15]
* ETAC_03795: Putative glutamate/gamma-aminobutyrate antiporter [K20265]
* ETAC_03800: glutamate/gamma-aminobutyrate antiporter [K20265]
* ETAC_13805: glutamate/gamma-aminobutyrate antiporter [K20265]
* ETAC_14810: Putative amino acid transporter [K20265]
* ETAC_12470: EdwI [K22956; EC 2.3.1.184]
* ETAC_12465: EdwR [K19734]
* ETAC_03020: long-chain-fatty-acid--CoA ligase [K01897; EC 6.2.1.3]
* ETAC_06860: long-chain-fatty-acid--CoA ligase [K01897; EC 6.2.1.3]
* ETAC_14340: hypothetical protein [K10914]
* ETAC_15735: DNA-binding transcriptional dual regulator Crp [K10914]
* ETAC_00980: Zinc uptake regulation protein ZUR [K09823]
* ribA (ETAC_09920): GTP cyclohydrolase II [K01497; EC 3.5.4.25]
* ETAC_04645: Diaminohydroxyphosphoribosylaminopyrimidine deaminase / 5-amino-6-(5-phosphoribosylamino)uracil reductase [K11752; EC 3.5.4.26, 1.1.1.193]
* ETAC_01140: hypothetical protein [K15580]
* ETAC_07090: oligopeptide ABC transporter substrate-binding protein OppA [K15580]
* ETAC_08495: murein tripeptide ABC transporter periplasmic substrate-binding protein [K15580]
* oppB (ETAC_07095): oligopeptide transporter permease [K15581]
* ETAC_07100: oligopeptide ABC transporter permease OppC [K15582]
* oppD (ETAC_07105): oligopeptide transporter ATP-binding component [K15583]
* ETAC_07110: oligopeptide ABC transporter ATP-binding protein OppF [K10823]
* ETAC_07425: substrate-binding transport protein [K02035]
* ETAC_07420: Nickel transport system permease protein NikB2 [K02033]
* ETAC_07415: Nickel transport system permease protein NikC2 [K02034]
* ETAC_07410: Nickel transport ATP-binding protein NikD2 [K02031]
* ETAC_07405: Nickel transport ATP-binding protein NikE2 [K02032]
* ETAC_17070: membrane protein insertase [K03217]
* secE (ETAC_00690): preprotein translocase subunit SecE [K03073]
* ETAC_01785: Preprotein translocase subunit SecG [K03075]
* secY (ETAC_15305): preprotein translocase subunit SecY [K03076]
* ETAC_04570: Preprotein translocase subunit YajC [K03210]
* ETAC_03130: preprotein translocase subunit SecA [K03070; EC 7.4.2.8]
* ETAC_15885: Signal recognition particle receptor protein FtsY [K03110]
* ETAC_16615: preprotein translocase subunit SecB [K03071]
* ETAC_13725: signal recognition particle protein [K03106; EC 3.6.5.4]

The pathway described above: Quorum sensing - Edwardsiella piscicida C07-087
KEGG pathway etc02024
Class: Cellular Processes > Cellular community - prokaryotes
